AGORA2 Klebsiella pneumoniae subsp pneumoniae WGLW2: Exchange and demand reactions
Organism: Klebsiella pneumoniae subsp pneumoniae WGLW2
2 reactions.

Boundary reactions, cytoplasm, leaves the system: N-Methyl-2-oxoglutaramate.
Boundary reactions, extracellular, both ways: mucolactone.